Vitamin B2 metabolism in Clostridium botulinum B str Eklund 17B
Subsystem of AGORA2 Clostridium botulinum B str Eklund 17B, a genome-scale metabolic model of Clostridium botulinum B str Eklund 17B, version 2.01. It holds 13 reactions and 19 genes.

1. 3,4-Dihydroxy-2-butanone-4-phosphate synthase (DB4PS), EC 4.1.99.12
   D-ribulose 5-phosphate(2-) => 3,4-dihydroxy-2-butanone 4-phosphate + Formate + H+  (cytosol)
   Genes: 508765.6.1228_6.peg

2. riboflavin synthase (RBFSa), EC 2.5.1.9
   4-(1-D-Ribitylamino)-5-aminouracil + 3,4-dihydroxy-2-butanone 4-phosphate => 6,7-Dimethyl-8-(1-D-ribityl)lumazine + 2 H2O + phosphate  (cytosol)
   Genes: 508765.6.1229_8.peg

3. riboflavin synthase (RBFSb), EC 2.5.1.9
   2 6,7-Dimethyl-8-(1-D-ribityl)lumazine => 4-(1-D-Ribitylamino)-5-aminouracil + Riboflavin  (cytosol)
   Genes: 508765.6.1227_10.peg

4. Riboflavin Kinase (RBFK), EC 2.7.1.26
   ATP + Riboflavin => ADP + FMN + H+  (cytosol)
   Genes: 508765.6.1208_17_19.peg

5. FMN Adenylyltransferase (FMNAT), EC 2.7.7.2
   ATP + FMN + H+ => FAD + Diphosphate  (cytosol)
   Genes: 508765.6.1208_17_19.peg

6. FMN reductase (FMNRx), EC 1.5.1.29
   FMN + H+ + NADH => Reduced FMN + NAD+  (cytosol)
   Genes: WP_012425181.1

7. diaminohydroxyphosphoribosylaminopryrimidine deaminase (25drapp) (DHPPDA2), EC 3.5.4.26
   2,5-Diamino-6-(ribosylamino)-4-(3H)-pyrimidinone 5-phosphate + H2O + H+ => 5-Amino-6-(5-phosphoribosylamino)uracil + Ammonium  (cytosol)
   Genes: 508765.6.1226_2_5.peg

8. 5-amino-6-(5-phosphoribosylamino)uracil reductase (APRAUR), EC 1.1.1.193
   5-Amino-6-(5-phosphoribosylamino)uracil + H+ + NADPH => 5-Amino-6-(5-phosphoribitylamino)uracil + NADP+  (cytosol)
   Genes: 508765.6.1226_2_5.peg

9. pyrimidine phosphatase (PMDPHT), EC 3.1.3.-
   5-Amino-6-(5-phosphoribitylamino)uracil + H2O => 4-(1-D-Ribitylamino)-5-aminouracil + phosphate  (cytosol)

10. GTP cyclohydrolase II (GTPCII), EC 3.5.4.25
   GTP + 3 H2O => 2,5-Diamino-6-hydroxy-4-(5-phosphoribosylamino)-pyrimidine + Formate + 2 H+ + Diphosphate  (cytosol)
   Genes: 508765.6.1228_6.peg

11. diaminohydroxyphosphoribosylaminopyrimidine deaminase (DHPPDA), EC 3.5.4.26
   2,5-Diamino-6-hydroxy-4-(5-phosphoribosylamino)-pyrimidine + H2O + H+ => 5-Amino-6-(5-phosphoribosylamino)uracil + Ammonium  (cytosol)
   Genes: (CB17B_RS06305 and CB17B_RS06305) or CB17B_RS03070

12. GTP diphosphokinase (GTPDPK), EC 2.7.6.5
   ATP + GTP => AMP + Guanosine 3-diphosphate 5-triphosphate + H+  (cytosol)
   Genes: CB17B_RS05005 or (WP_012424635.1 or CB17B_RS07605 or WP_003373100.1 or WP_012425678.1 or CB17B_RS15120 or CB17B_RS08250)

13. 5-Nucleotidase (dTMP) (NTD5_a), EC 3.1.3.35, 3.1.3.5, 3.1.3.89
   H2O + NMN => phosphate + N-Ribosylnicotinamide  (cytosol)
   Genes: CB17B_RS13660 or CB17B_RS08885 or WP_035788908.1 or CB17B_RS07955

Genes: 508765.6.1226_2_5.peg, 508765.6.1228_6.peg, CB17B_RS06305, CB17B_RS03070, 508765.6.1208_17_19.peg, WP_012425181.1, CB17B_RS05005, WP_012424635.1, CB17B_RS07605, WP_003373100.1, WP_012425678.1, CB17B_RS15120, CB17B_RS08250, CB17B_RS13660, CB17B_RS08885, WP_035788908.1, CB17B_RS07955, 508765.6.1229_8.peg, 508765.6.1227_10.peg